One subsystem of Achromobacter xylosoxidans GCA_014529725.1 (cristalzucsd/Achromobacter_xylosoxidans), a genome-scale metabolic model of Achromobacter xylosoxidans: 40 reactions and 3 genes.
The model file names no subsystems; reactions are grouped by the subsystem or pathway that their identifiers have in BiGG, VMH, KEGG or MetaCyc, so a group may be only a fragment of its pathway.

- Periplasmic protein disulfide isomerase I (reduced) [periplasm] + Ubiquinone-8 [cytoplasm] => Ubiquinol-8 [cytoplasm] + Periplasmic protein disulfide isomerase I (oxidized) [periplasm]. DsbA protein reoxidation reaction (aerobic), encoded by G_MBC9907540__46__1 and G_MBC9907614__46__1. MetaNetX MNXR97791.
- Gamma-glutamyl-gamma aminobutyric acid [extracellular] <=> Gamma-glutamyl-gamma aminobutyric acid [periplasm]. gg4abut transport via diffusion, no gene assigned.
- Gamma-glutamyl-gamma aminobutyric acid [periplasm] <=> Gamma-glutamyl-gamma aminobutyric acid [cytoplasm]. gg4abut transport via diffusion, no gene assigned.
- N-Acetyl-L-glutamate [extracellular] <=> N-Acetyl-L-glutamate [periplasm]. acglu transport via diffusion, no gene assigned.
- N-Acetyl-L-glutamate [periplasm] <=> N-Acetyl-L-glutamate [cytoplasm]. acglu transport via diffusion, no gene assigned.
- D-Glutamate [extracellular] <=> D-Glutamate [periplasm]. glu__D transport via diffusion, no gene assigned.
- D-Glutamate [periplasm] <=> D-Glutamate [cytoplasm]. glu__D transport via diffusion, no gene assigned.
- Hydroxylamine [extracellular] => Hydroxylamine [periplasm]. Hydroxylamine transport via diffusion, no gene assigned.
- Hydroxylamine [periplasm] => Hydroxylamine [cytoplasm]. Hydroxylamine transport via diffusion, no gene assigned.
- ATP [cytoplasm] + H2O [cytoplasm] + Gly asp L [extracellular] => H+ [cytoplasm] + ADP [cytoplasm] + Phosphate [cytoplasm] + Gly asp L [periplasm]. Dipeptide transport via ABC system gly asp, no gene assigned.
- Gly asp L [periplasm] => Gly asp L [cytoplasm]. Dipeptide transport via diffusion, no gene assigned.
- ATP [cytoplasm] + H2O [cytoplasm] + Gly glu L [extracellular] => H+ [cytoplasm] + ADP [cytoplasm] + Phosphate [cytoplasm] + Gly glu L [periplasm]. Dipeptide transport via ABC system gly glu, no gene assigned.
- Gly glu L [periplasm] => Gly glu L [cytoplasm]. Dipeptide transport via diffusion, no gene assigned.
- ATP [cytoplasm] + H2O [cytoplasm] + L alanylglycine [extracellular] => H+ [cytoplasm] + ADP [cytoplasm] + Phosphate [cytoplasm] + L alanylglycine [periplasm]. Dipeptide transport via ABC system ala gly, no gene assigned.
- L alanylglycine [periplasm] => L alanylglycine [cytoplasm]. L_alagly transport via diffusion, no gene assigned.
- ATP [cytoplasm] + H2O [cytoplasm] + Gly pro L [extracellular] => H+ [cytoplasm] + ADP [cytoplasm] + Phosphate [cytoplasm] + Gly pro L [periplasm]. Dipeptide transport via ABC system gly pro L, no gene assigned.
- Gly pro L [periplasm] => Gly pro L [cytoplasm]. gly_pro__L transport via diffusion, no gene assigned.
- ATP [cytoplasm] + H2O [cytoplasm] + Ala L asp L [extracellular] => H+ [cytoplasm] + ADP [cytoplasm] + Phosphate [cytoplasm] + Ala L asp L [periplasm]. Dipeptide transport via ABC system ala asp, no gene assigned.
- Ala L asp L [periplasm] => Ala L asp L [cytoplasm]. ala_L_asp__L transport via diffusion, no gene assigned.
- ATP [cytoplasm] + H2O [cytoplasm] + Ala Gln [extracellular] => H+ [cytoplasm] + ADP [cytoplasm] + Phosphate [cytoplasm] + Ala Gln [periplasm]. Dipeptide transport via ABC system ala gln, no gene assigned.
- Ala Gln [periplasm] => Ala Gln [cytoplasm]. ala_L_gln__L transport via diffusion, no gene assigned.
- ATP [cytoplasm] + H2O [cytoplasm] + Ala L glu L [extracellular] => H+ [cytoplasm] + ADP [cytoplasm] + Phosphate [cytoplasm] + Ala L glu L [periplasm]. Dipeptide transport via ABC system ala glu, no gene assigned.
- Ala L glu L [periplasm] => Ala L glu L [cytoplasm]. ala_L_glu__L transport via diffusion, no gene assigned.
- ATP [cytoplasm] + H2O [cytoplasm] + Ala His [extracellular] => H+ [cytoplasm] + ADP [cytoplasm] + Phosphate [cytoplasm] + Ala His [periplasm]. Dipeptide transport via ABC system ala his, no gene assigned.
- Ala His [periplasm] => Ala His [cytoplasm]. ala_L_his__L transport via diffusion, no gene assigned.
- ATP [cytoplasm] + H2O [cytoplasm] + Ala Leu [extracellular] => H+ [cytoplasm] + ADP [cytoplasm] + Phosphate [cytoplasm] + Ala Leu [periplasm]. Dipeptide transport via ABC system ala leu, no gene assigned.
- Ala Leu [periplasm] => Ala Leu [cytoplasm]. ala_L_leu__L transport via diffusion, no gene assigned.
- ATP [cytoplasm] + H2O [cytoplasm] + Ala L Thr L [extracellular] => H+ [cytoplasm] + ADP [cytoplasm] + Phosphate [cytoplasm] + Ala L Thr L [periplasm]. Dipeptide transport via ABC system ala thr, no gene assigned.
- Ala L Thr L [periplasm] => Ala L Thr L [cytoplasm]. ala_L_Thr__L transport via diffusion, no gene assigned.
- ATP [cytoplasm] + H2O [cytoplasm] + Gly asn L [extracellular] => H+ [cytoplasm] + ADP [cytoplasm] + Phosphate [cytoplasm] + Gly asn L [periplasm]. Dipeptide transport via ABC system gly asn, no gene assigned.
- Gly asn L [periplasm] => Gly asn L [cytoplasm]. gly_asn__L transport via diffusion, no gene assigned.
- ATP [cytoplasm] + H2O [cytoplasm] + Gly Gln [extracellular] => H+ [cytoplasm] + ADP [cytoplasm] + Phosphate [cytoplasm] + Gly Gln [periplasm]. Dipeptide transport via ABC system gly gln, no gene assigned.
- Gly Gln [periplasm] => Gly Gln [cytoplasm]. gly_gln__L transport via diffusion, no gene assigned.
- ATP [cytoplasm] + H2O [cytoplasm] + Gly Met [extracellular] => H+ [cytoplasm] + ADP [cytoplasm] + Phosphate [cytoplasm] + Gly Met [periplasm]. Dipeptide transport via ABC system gly met, no gene assigned.
- Gly Met [periplasm] => Gly Met [cytoplasm]. gly_met__L transport via diffusion, no gene assigned.
- ATP [cytoplasm] + H2O [cytoplasm] + Met L ala L [extracellular] => H+ [cytoplasm] + ADP [cytoplasm] + Phosphate [cytoplasm] + Met L ala L [periplasm]. Dipeptide transport via ABC system met ala, no gene assigned.
- Met L ala L [periplasm] => Met L ala L [cytoplasm]. met_L_ala__L transport via diffusion, no gene assigned.
- 2 H+ [cytoplasm] + Ammonium [periplasm] + Ubiquinol-8 [cytoplasm] + O2 [periplasm] => H2O [periplasm] + 3 H+ [periplasm] + Ubiquinone-8 [cytoplasm] + Hydroxylamine [periplasm]. Ammonia monooxygenase, encoded by G_MBC9906079__46__1.
- 2 H+ [cytoplasm] + Ubiquinol-8 [cytoplasm] + 2 oxidized cytochrome c [periplasm] => 4 H+ [periplasm] + Ubiquinone-8 [cytoplasm] + 2 reduced cytochrome c [periplasm]. Cytochrome bc1 complex III, no gene assigned.
- 4 H+ [cytoplasm] + 0.5 O2 [cytoplasm] + 2 reduced cytochrome c [periplasm] => 2 H+ [periplasm] + H2O [cytoplasm] + 2 oxidized cytochrome c [periplasm]. Cytochrome c oxidase terminal oxidase, no gene assigned.

Genes: G_MBC9907540__46__1, G_MBC9907614__46__1, G_MBC9906079__46__1

Subsystem: Transport